One subsystem of Path2Models BMID000000141956, a genome-scale metabolic model of Methylobacillus flagellatus (strain KT / ATCC 51484 / DSM 6875): 8 reactions and 12 genes.
The model assigns no subsystems; reactions are grouped by the KEGG pathway of their KEGG reaction, so a group may be only a fragment of its pathway. Arrows are two-way because the pipeline did not curate directions.

- 2 H(+) + 3 H2O + 3 NADP(+) + hydrogen selenide <=> 5 H(+) + selenous acid + 3 NADPH in the intracellular. Hydrogen selenide:NADP+ oxidoreductase (EC 1.8.1.2, 1.8.1.9), encoded by Mfla_1119.
- H(+) + selenous acid + 4 glutathione <=> glutathione disulfide(2-) + 3 H2O + selenodiglutathione(2-) in the intracellular. R09367, no gene assigned.
- H(+) + L-alanine zwitterion + an oxidized electron acceptor + hydrogen selenide <=> AH2 + L-selenocysteine zwitterion in the intracellular. L-selenocysteine selenide-lyase (L-alanine-forming) (EC 4.4.1.16), encoded by Mfla_0617 or MetaCyc_GHWJ_639_MONOMER.
- 2 H(+) + selenic acid + ATP <=> 2 H(+) + diphosphate(3-) + adenosine 5'-phosphoselenate in the intracellular. ATP:selenate adenylyltransferase (EC 2.7.7.4), encoded by Mfla_1673 or Mfla_1674 or MetaCyc_GHWJ_1714_MONOMER or MetaCyc_GHWJ_1715_MONOMER.
- diphosphate(3-) + AMP + Sem-tRNA(Met) <=> L-selenomethionine + ATP + tRNA(Met) in the intracellular. Selenomethionine:tRNAMet ligase (AMP-forming) (EC 6.1.1.10), encoded by Mfla_0921 or Mfla_1065.
- 5 H(+) + L-selenomethionine + tetrahydropteroyltri-L-glutamate(4-) <=> 5 H(+) + selenohomocysteine + 5-methyltetrahydropteroyltri-L-glutamate(4-) in the intracellular. 5-methyltetrahydropteroyltri-L-glutamate:L-selenohomocysteine Se-methyltransferase (EC 2.1.1.13, 2.1.1.14), encoded by Mfla_2509 or Mfla_2571 or MetaCyc_GHWJ_2631_MONOMER.
- H2O + Se-methyl-L-selenocysteine zwitterion <=> NH4(+) + pyruvate + methylselenol in the intracellular. Se-methyl-L-selenocysteine methaneselenol-lyase (deaminating; pyruvate-forming) (EC 4.4.1.16), encoded by Mfla_0617.
- 2 H2O + 2 NADP(+) + methylselenol <=> 2 H(+) + Methylselenic acid + 2 NADPH in the intracellular. methaneselenol:NADP+ oxidoreductase (EC 1.8.1.9), encoded by Mfla_1119.

Genes: Mfla_1119, Mfla_0921, Mfla_1065, Mfla_0617, MetaCyc_GHWJ_639_MONOMER, Mfla_1673, Mfla_1674, MetaCyc_GHWJ_1714_MONOMER, MetaCyc_GHWJ_1715_MONOMER, Mfla_2509, Mfla_2571, MetaCyc_GHWJ_2631_MONOMER

Subsystem: Selenocompound metabolism